One subsystem of AGORA2 Escherichia coli KTE22, a genome-scale metabolic model of Escherichia coli KTE22, version 2.01: 29 reactions and 59 genes.

1. alpha-D-mannosyl-3-phosphoglycerate phosphohydrolase
   2-(alpha-D-Mannosyl)-3-phosphoglycerate + Water ⇌ proton + 2(alpha-D-Mannosyl)-D-glycerate + hydrogenphosphate  (cytosol)
   Genes: WP_000213425.1

2. D-Fructose 2-phosphate phosphatase
   beta-D-Fructose 2-phosphate + Water ⇌ D-Fructose + proton + hydrogenphosphate  (cytosol)
   Genes: WP_001298457.1

3. Hexokinase (D-Fructose:ATP), EC 2.7.1.1, 2.7.1.4
   ATP + D-Fructose → ADP + D-Fructose 6-phosphate + proton  (cytosol)
   KEGG R00867; MetaNetX MNXR100614

4. ADP:D-fructose-6-phosphate 1-phosphotransferase
   ADP + D-Fructose 6-phosphate ⇌ AMP + D-Fructose 1,6-bisphosphate + proton  (cytosol)
   Genes: WEA_RS02315 or WEA_RS05555 or WP_001584556.1 or WP_000350265.1 or WP_001363089.1

5. mannitol-1-phosphate 5-dehydrogenase, EC 1.1.1.17
   D-Mannitol 1-phosphate + Nicotinamide adenine dinucleotide ⇌ D-Fructose 6-phosphate + proton + Nicotinamide adenine dinucleotide - reduced  (cytosol)
   Genes: (WP_071525855.1 or WEA_RS06425 or WP_001363068.1 or WP_071526771.1) or (WP_001363068.1 or WP_071526771.1 or WP_071525855.1 or WEA_RS06425)
   MetaNetX MNXR83262

6. Mannose-6-Phosphate Isomerase, EC 5.3.1.8
   D-Mannose 6-phosphate ⇌ D-Fructose 6-phosphate  (cytosol)
   Genes: WP_001170647.1 or WEA_RS17220 or WEA_RS14725
   KEGG R01819; MetaNetX MNXR101382

7. sorbitol-6-phosphate dehydrogenase, EC 1.1.1.140
   Nicotinamide adenine dinucleotide + D-Sorbitol 6-phosphate ⇌ D-Fructose 6-phosphate + proton + Nicotinamide adenine dinucleotide - reduced  (cytosol)
   Genes: (WEA_RS04110 or WP_001195435.1 or WEA_RS11305) or (WEA_RS11305 or WP_001195435.1 or WEA_RS04110)
   MetaNetX MNXR84172

8. Ketohexokinase, EC 2.7.1.3
   ATP + D-Fructose → ADP + D-Fructose 1-phosphate + proton  (cytosol)
   Genes: WEA_RS04380
   Rhea 18148; KEGG R00866; MetaNetX MNXR100936

9. D-Fructose 1-Phosphate D-Glyceraldehyde-3-Phosphate-Lyase, EC 4.1.2.13
   D-Fructose 1-phosphate ⇌ Dihydroxyacetone phosphate + D-Glyceraldehyde  (cytosol)
   Genes: WEA_RS10180 or WP_000440772.1
   Rhea 30854; KEGG R02568; MetaNetX MNXR99460

10. L-fuculose 1-phosphate aldolase, EC 4.1.2.17
   L-Fuculose 1-phosphate ⇌ Dihydroxyacetone phosphate + (S)-lactaldehyde  (cytosol)
   Genes: (WEA_RS02140 or WEA_RS10840) or WEA_RS08770
   MetaNetX MNXR82812

11. Rhamnulose-1-phosphate aldolase, EC 4.1.2.19
   L-Rhamnulose 1-phosphate ⇌ Dihydroxyacetone phosphate + (S)-lactaldehyde  (cytosol)
   Genes: WEA_RS04755 or WP_001179744.1
   MetaNetX MNXR84117

12. Triokinase, EC 2.7.1.28
   ATP + D-Glyceraldehyde → ADP + Glyceraldehyde 3-phosphate + proton  (cytosol)
   Genes: WP_001331490.1 or WEA_RS22280
   KEGG R01059; MetaNetX MNXR104940

13. xylose isomerase, EC 5.3.1.5
   D-glucose ⇌ D-Fructose  (cytosol)
   Genes: (WEA_RS06570 or WP_001149592.1) or (WP_000789981.1 or WEA_RS04085)
   MetaNetX MNXR93649

14. ATP:erythritol 4-phosphotransferase
   ATP + Erythritol ⇌ ADP + D-Erythritol 4-phosphate  (cytosol)
   Genes: WEA_RS04640 or WP_000136788.1

15. Fructose-2, 6-Bisphosphate 2-Phosphatase, EC 3.1.3.46
   beta-D-fructofuranose 2,6-bisphosphate(4-) + Water → D-Fructose 6-phosphate + hydrogenphosphate  (cytosol)
   Genes: WEA_RS04545 or WEA_RS22450 or WEA_RS04560 or WEA_RS04555
   KEGG R02731; MetaNetX MNXR99466

16. L-fucose isomerase, EC 5.3.1.25
   L-fucose ⇌ L-fuculose  (cytosol)
   Genes: WEA_RS10830 or WP_000724161.1
   MetaNetX MNXR2192

17. L-fuculokinase, EC 2.7.1.51
   ATP + L-fuculose → ADP + L-Fuculose 1-phosphate + proton  (cytosol)
   Genes: (WP_000808350.1 or WEA_RS10825) or WP_001171671.1
   MetaNetX MNXR2193

18. Fucokinase, EC 2.7.1.52
   ATP + L-fucose → ADP + L-Fucose 1-phosphate + proton  (cytosol)
   Genes: WEA_RS14145 or WP_000091263.1
   MetaNetX MNXR99595

19. Hexokinase (D-Mannose:ATP), EC 2.7.1.1, 2.7.1.7
   ATP + D-Mannose → ADP + proton + D-Mannose 6-phosphate  (cytosol)
   Rhea 11031; KEGG R01326; MetaNetX MNXR95795

20. Phosphomannomutase, EC 5.4.2.8
   D-Mannose 1-phosphate ⇌ D-Mannose 6-phosphate  (cytosol)
   Genes: WEA_RS14730
   Rhea 11143; KEGG R01818; MetaNetX MNXR101729

21. Mannose-1-Phosphate Guanylyltransferase (GDP), EC 2.7.7.22
   GDP + proton + D-Mannose 1-phosphate → GDP-alpha-D-mannose(2-) + hydrogenphosphate  (cytosol)
   Genes: WEA_RS14725 or WEA_RS14725
   Rhea 12908; KEGG R00883; MetaNetX MNXR101376

22. GDP-D-Mannose Dehydratase, EC 4.2.1.47
   GDP-alpha-D-mannose(2-) → GDP-4-dehydro-6-deoxy-alpha-D-mannose(2-) + Water  (cytosol)
   Genes: WP_000048190.1 or WEA_RS14705
   Rhea 23823; KEGG R00888; MetaNetX MNXR100377

23. GDP-L-Fucose Synthase, EC 1.1.1.271
   GDP-4-dehydro-6-deoxy-alpha-D-mannose(2-) + proton + Nicotinamide adenine dinucleotide phosphate - reduced → GDP-L-fucose(2-) + Nicotinamide adenine dinucleotide phosphate  (cytosol)
   Genes: WEA_RS14710
   Rhea 18888; KEGG R05692; MetaNetX MNXR100108

24. Alpha-galactosidase (EC 3.2.1.22)
   Water + mannotriose (beta-1,4) ⇌ D-Galactose + Melibiose  (cytosol)
   Genes: WEA_RS03505
   MetaNetX MNXR79744

25. mannitol 1 phosphatase
   Water + D-Mannitol 1-phosphate → D-Mannitol + hydrogenphosphate  (cytosol)
   Genes: WEA_RS20220
   MetaNetX MNXR33003

26. L-rhamnose isomerase, EC 5.3.1.14
   L-Rhamnose ⇌ L-Rhamnulose  (cytosol)
   Genes: (WEA_RS04750 or WP_001298699.1) or (WEA_RS04750 or WP_001298699.1)
   MetaNetX MNXR4630

27. rhamnulokinase, EC 2.7.1.5
   ATP + L-Rhamnulose → ADP + proton + L-Rhamnulose 1-phosphate  (cytosol)
   Genes: WP_000144110.1 or WEA_RS04745
   MetaNetX MNXR4631

28. salicylaldehyde:NAD+ oxidoreductase
   Water + Nicotinamide adenine dinucleotide + Salicylaldehyde ⇌ 2 proton + Nicotinamide adenine dinucleotide - reduced + Salicylic acid, o-Hydroxybenzoic acid  (cytosol)
   Genes: WP_000799949.1 or WEA_RS07275 or WP_001289178.1

29. L-sorbose 1-phosphate reductase, EC 1.1.1.-
   Nicotinamide adenine dinucleotide phosphate - reduced + L-Sorbose 1-phosphate ⇌ Nicotinamide adenine dinucleotide phosphate + D-Sorbitol 6-phosphate  (cytosol)
   Genes: WP_000853190.1 or WEA_RS04135
   MetaNetX MNXR59462

Subsystem: Fructose and mannose metabolism